# Novobiocin biosynthesis - Flavobacterium psychrophilum FPG101
KEGG pathway fpy00401
Organism: Flavobacterium psychrophilum FPG101 (Prokaryotes > Bacteria > Bacteroidota > Flavobacterium)
Derived from the reference map by orthology, which does not show that the pathway is active here.
Class: Metabolism > Biosynthesis of other secondary metabolites

Reactions
* L-Tyrosine <=> 3-(4-Hydroxyphenyl)pyruvate. L-Tyrosine + 2-Oxoglutarate <=> 3-(4-Hydroxyphenyl)pyruvate + L-Glutamate (R00734, EC 2.6.1.1, 2.6.1.9). Catalysed by aspartate aminotransferase: FPG101_02250, FPG101_05450; histidinol-phosphate aminotransferase: FPG101_06695.
